One subsystem of Lactobacillus reuteri strain CSF8 (Tjmoutinho/Lactobacillus), a genome-scale metabolic model of Limosilactobacillus reuteri: 3 reactions and 2 genes.
The model file names no subsystems; reactions are grouped by the subsystem or pathway that their identifiers have in BiGG, VMH, KEGG or MetaCyc, so a group may be only a fragment of its pathway.

1. rxn03366, EC 1.2.1.-
   H2O + NADP + 5-(2'-Formylethyl)-4,6-dihydroxypicolinate <=> NADPH + 2 H+ + 5-(2'-Carboxyethyl)-4,6-dihydroxypicolinate  (cytosol)
   Genes: 1598_._289_._peg_._644

2. rxn03365, EC 1.2.1.-
   H2O + NAD + 5-(2'-Formylethyl)-4,6-dihydroxypicolinate <=> NADH + 2 H+ + 5-(2'-Carboxyethyl)-4,6-dihydroxypicolinate  (cytosol)
   Genes: 1598_._289_._peg_._644

3. Indole-3-acetamide amidohydrolase, EC 3.5.1.4
   H2O + Indole-3-acetamide => NH3 + Indoleacetate  (cytosol)
   Genes: 1598_._289_._peg_._752

Genes: 1598_._289_._peg_._644, 1598_._289_._peg_._752

Subsystem: Tryptophan metabolism